Glyoxylate and dicarboxylate metabolism in Dakarella massiliensis (metagenomic species pangenome msp_0474)
Subsystem of Gut microbiome atlas model msp_0474, a genome-scale metabolic model of Dakarella massiliensis (metagenomic species pangenome msp_0474). It holds 10 reactions.
The model file names no subsystems; reactions are grouped by the subsystem or pathway that their identifiers have in BiGG, VMH, KEGG or MetaCyc, so a group may be only a fragment of its pathway.

1. (R,R)-Tartrate hydro-lyase (rxn00245), EC 4.2.1.32, 4.2.1.81
   Tartrate -> H2O + Oxaloacetate  (cytosol)

2. Formate:NAD+ oxidoreductase (rxn00371), EC 1.2.1.2
   NAD + Formate -> NADH + CO2  (cytosol)

3. glycine synthase (rxn00908), EC 2.1.2.10
   NAD + Glycine + Tetrahydrofolate <-> NADH + CO2 + NH3 + 5-10-Methylenetetrahydrofolate  (cytosol)

4. 2-Phosphoglycolate phosphohydrolase (rxn00980), EC 3.1.3.18
   H2O + 2-Phosphoglycolate -> Phosphate + H+ + Glycolate  (cytosol)

5. (S)-2-Hydroxy-acid:oxygen 2-oxidoreductase (rxn00333), EC 1.1.3.15
   O2 + Glycolate -> H2O2 + Glyoxalate  (cytosol)

6. Glycolate:NADP+ oxidoreductase (rxn00324), EC 1.1.1.79, 1.1.1.26
   NADPH + Glyoxalate + H+ -> NADP + Glycolate  (cytosol)

7. Glycolate:NAD+ oxidoreductase (rxn00512), EC 1.1.1.26, 1.1.1.29
   NADH + Glyoxalate + H+ -> NAD + Glycolate  (cytosol)

8. (R)-Glycerate:NAD+ oxidoreductase (rxn01280), EC 1.1.1.60
   NADH + H+ + Tartronate semialdehyde -> NAD + Glycerate  (cytosol)

9. (R)-Glycerate:NADP+ oxidoreductase (rxn01281), EC 1.1.1.60
   NADPH + H+ + Tartronate semialdehyde -> NADP + Glycerate  (cytosol)

10. L-Glutamate:ferredoxin oxidoreductase (transaminating) (rxn12822), EC 1.4.7.1
   2-Oxoglutarate + L-Glutamine + 2 H+ + 2 Reducedferredoxin -> 2 L-Glutamate + 2 Oxidizedferredoxin  (cytosol)